A KEGG organism pathway
Organism: Chlamydia psittaci GR9 (Prokaryotes > Bacteria > Chlamydiota > Chlamydia)
Genes are placed on KEGG's reference pathway by orthology. The organism may not use every step.

## Reaction sequence 1
(1) D-Fructose 6-phosphate => D-Glucosamine 6-phosphate. L-Glutamine + D-Fructose 6-phosphate <=> L-Glutamate + D-Glucosamine 6-phosphate (R00768, EC 2.6.1.16). Catalysed by glutamine---fructose-6-phosphate transaminase (isomerizing): glmS (B598_0838).
(2) D-Glucosamine 6-phosphate => alpha-D-Glucosamine 1-phosphate. alpha-D-Glucosamine 1-phosphate <=> D-Glucosamine 6-phosphate (R02060, EC 5.4.2.10). Catalysed by phosphoglucosamine mutase: glmM (B598_0839).
(3) alpha-D-Glucosamine 1-phosphate => N-Acetyl-alpha-D-glucosamine 1-phosphate. Acetyl-CoA + alpha-D-Glucosamine 1-phosphate <=> CoA + N-Acetyl-alpha-D-glucosamine 1-phosphate (R05332, EC 2.3.1.157). Catalysed by glucosamine-1-phosphate N-acetyltransferase: B598_1079.
(4) N-Acetyl-alpha-D-glucosamine 1-phosphate => UDP-N-acetyl-alpha-D-glucosamine. UTP + N-Acetyl-alpha-D-glucosamine 1-phosphate <=> Diphosphate + UDP-N-acetyl-alpha-D-glucosamine (R00416, EC 2.7.7.23). Catalysed by UDP-N-acetylglucosamine/UDP-N-acetylgalactosamine diphosphorylase: B598_0976.

## Reaction sequence 2
(1) D-Fructose 6-phosphate => D-Glucosamine 6-phosphate. Reaction R00768 (glmS), as in step 1 of reaction sequence 1.
(2) D-Glucosamine 6-phosphate => alpha-D-Glucosamine 1-phosphate. Reaction R02060 (glmM), as in step 2 of reaction sequence 1.
(3) alpha-D-Glucosamine 1-phosphate => N-Acetyl-alpha-D-glucosamine 1-phosphate. Reaction R05332 (B598_1079), as in step 3 of reaction sequence 1.
(4) N-Acetyl-alpha-D-glucosamine 1-phosphate => UDP-N-acetyl-alpha-D-glucosamine. Reaction R00416 (B598_0976), as in step 4 of reaction sequence 1.
(5) UDP-N-acetyl-alpha-D-glucosamine => UDP-N-acetyl-3-(1-carboxyvinyl)-D-glucosamine. Phosphoenolpyruvate + UDP-N-acetyl-alpha-D-glucosamine <=> UDP-N-acetyl-3-(1-carboxyvinyl)-D-glucosamine + Orthophosphate (R00660, EC 2.5.1.7). Catalysed by UDP-N-acetylglucosamine 1-carboxyvinyltransferase: murA (B598_0193).
(6) UDP-N-acetyl-3-(1-carboxyvinyl)-D-glucosamine => UDP-N-acetylmuramate. UDP-N-acetylmuramate + NAD+ <=> UDP-N-acetyl-3-(1-carboxyvinyl)-D-glucosamine + NADH + H+ (R03191, EC 1.3.1.98). Catalysed by UDP-N-acetylmuramate dehydrogenase: murB (B598_0822). Alternatively: UDP-N-acetylmuramate + NADP+ <=> UDP-N-acetyl-3-(1-carboxyvinyl)-D-glucosamine + NADPH + H+ (R03192, EC 1.3.1.98). Catalysed by UDP-N-acetylmuramate dehydrogenase: murB.

## Reaction sequence 3 (genes listed for only part of it)
(1) D-Ribulose 5-phosphate => D-Arabinose 5-phosphate. D-Arabinose 5-phosphate <=> D-Ribulose 5-phosphate (R01530, EC 5.3.1.13). Catalysed by arabinose-5-phosphate isomerase: B598_0248.
(2) D-Arabinose 5-phosphate => 3-Deoxy-D-manno-octulosonate 8-phosphate. 3-Deoxy-D-manno-octulosonate 8-phosphate + Orthophosphate <=> Phosphoenolpyruvate + D-Arabinose 5-phosphate + H2O (R03254, EC 2.5.1.55). Catalysed by 2-dehydro-3-deoxyphosphooctonate aldolase (KDO 8-P synthase): kdsA (B598_0027).
(3) 3-Deoxy-D-manno-octulosonate 8-phosphate => 3-Deoxy-D-manno-octulosonate. Reaction R03350. No gene is listed for this step.
(4) 3-Deoxy-D-manno-octulosonate => CMP-3-deoxy-D-manno-octulosonate. CTP + 3-Deoxy-D-manno-octulosonate <=> Diphosphate + CMP-3-deoxy-D-manno-octulosonate (R03351, EC 2.7.7.38). Catalysed by 3-deoxy-manno-octulosonate cytidylyltransferase (CMP-KDO synthetase): kdsB (B598_0637).

## Further reactions
* D-Mannose 6-phosphate <=> D-Mannose 1-phosphate (R01818, EC 5.4.2.8). Catalysed by phosphomannomutase: B598_0376.
* N-Acetyl-alpha-D-galactosamine 1-phosphate => UDP-N-acetyl-D-galactosamine. UTP + N-Acetyl-alpha-D-galactosamine 1-phosphate <=> Diphosphate + UDP-N-acetyl-D-galactosamine (R10183, EC 2.7.7.83). Catalysed by UDP-N-acetylglucosamine/UDP-N-acetylgalactosamine diphosphorylase: B598_0976.
* D-Glucose 1-phosphate => ADP-glucose. ATP + D-Glucose 1-phosphate <=> Diphosphate + ADP-glucose (R00948, EC 2.7.7.27). Catalysed by glucose-1-phosphate adenylyltransferase: glgC (B598_0152).
* alpha-D-Glucose 6-phosphate <=> D-Fructose 6-phosphate (R13199, EC 5.3.1.9). Catalysed by glucose-6-phosphate isomerase: B598_0783.

Name of this pathway: Biosynthesis of nucleotide sugars - Chlamydia psittaci GR9
KEGG pathway cpsg01250
Class: Pathway map

## Modules complete in this genome
* UDP-GlcNAc biosynthesis, prokaryotes, Fru-6P => UDP-GlcNAc (M00909)
